AGORA2 Propionibacterium acidifaciens DSM 21887: Purine synthesis
Organism: Propionibacterium acidifaciens DSM 21887
10 reactions and 10 genes.
Reactions are grouped by the subsystem they have in other AGORA2 strains.

reaction | equation | compartment | EC | gene rule | PMID
adenylsuccinate lyase | N6-(1,2-Dicarboxyethyl)-AMP <=> AMP + Fumarate | cytoplasm | 4.3.2.2 | K336_RS0103160 | -
adenylosuccinate lyase | (S)-2-[5-Amino-1-(5-phospho-D-ribosyl)imidazole-4-carboxamido]succinate <=> 5-Amino-1-(5-Phospho-D-ribosyl)imidazole-4-carboxamide + Fumarate | cytoplasm | 4.3.2.2 | K336_RS0103160 | -
Phosphoribosylaminoimidazolecarboxamide Formyltransferase | 10-Formyltetrahydrofolate + 5-Amino-1-(5-Phospho-D-ribosyl)imidazole-4-carboxamide <=> 5-Formamido-1-(5-phospho-D-ribosyl)imidazole-4-carboxamide + 5,6,7,8-Tetrahydrofolate | cytoplasm | 2.1.2.3 | K336_RS0104955 and K336_RS0104955 | -
IMP Cyclohydrolase | Water + IMP <=> 5-Formamido-1-(5-phospho-D-ribosyl)imidazole-4-carboxamide | cytoplasm | 2.1.2.3, 3.5.4.10 | K336_RS0104955 and K336_RS0104955 | -
Glutamine Phosphoribosyldiphosphate Amidotransferase | L-glutamine + Water + 5-Phospho-alpha-D-ribose 1-diphosphate => L-glutamate + Diphosphate + 5-Phospho-beta-D-ribosylamine | cytoplasm | 2.4.2.14 | K336_RS13910 | -
phosphoribosylglycinamide synthetase | ATP + Glycine + 5-Phospho-beta-D-ribosylamine => ADP + N1-(5-Phospho-D-ribosyl)glycinamide + proton + hydrogenphosphate | cytoplasm | 6.3.4.13 | K336_RS0103165 | -
phosphoribosylglycinamide formyltransferase, irreversible | 10-Formyltetrahydrofolate + N1-(5-Phospho-D-ribosyl)glycinamide => N2-Formyl-N1-(5-phospho-D-ribosyl)glycinamide + proton + 5,6,7,8-Tetrahydrofolate | cytoplasm | 2.1.2.2 | K336_RS0104960 | -
Phosphoribosylformylglycinamidine Synthase | ATP + N2-Formyl-N1-(5-phospho-D-ribosyl)glycinamide + L-glutamine + Water => ADP + 2-(Formamido)-N1-(5-phospho-D-ribosyl)acetamidine + L-glutamate + proton + hydrogenphosphate | cytoplasm | 6.3.5.3 | K336_RS13935 and K336_RS0103080 and unknown gene | -
phosphoribosylaminoimidazole synthase | ATP + 2-(Formamido)-N1-(5-phospho-D-ribosyl)acetamidine => ADP + 5-amino-1-(5-phospho-D-ribosyl)imidazole + 2 proton + hydrogenphosphate | cytoplasm | 6.3.3.1 | K336_RS0102795 | -
Phosphoribosylaminoimidazole carboxylase | 5-amino-1-(5-phospho-D-ribosyl)imidazole + ATP + Bicarbonate => 5-amino-1-(5-phospho-D-ribosyl)imidazole-4-carboxylate + ADP + proton + hydrogenphosphate | cytoplasm | 4.1.1.21 | K336_RS0110335 and K336_RS0110330 | -

Genes: K336_RS0103160, K336_RS0104955, K336_RS0110335, K336_RS0110330, K336_RS0104960, K336_RS13910, K336_RS0103165, K336_RS0102795, K336_RS13935, K336_RS0103080